adenosine deoxyribonucleotides de novo biosynthesis in an organism or community that the file does not name
Subsystem of GCA_025148125.1 (dienerlab/2026_strain_course), a genome-scale metabolic model of an organism or community that the file does not name. It holds 12 reactions and 1 gene.

1. ATP:2'-deoxy-5-hydroxymethylcytidine-5'-diphosphate phosphotransferase (rxn00107_c0), EC 2.7.4.6
   ATP + 2'-Deoxy-5-hydroxymethylcytidine-5'-diphosphate ⇌ ADP + 2'-Deoxy-5-hydroxymethylcytidine-5'-triphosphate  (cytosol)
   Genes: CP102267_1_2933
   KEGG R00139; MetaNetX MNXR106405

2. ATP:UDP phosphotransferase (rxn00117_c0), EC 2.7.4.6
   ATP + UDP ⇌ ADP + UTP  (cytosol)
   Genes: CP102267_1_2933
   KEGG R00156; MetaNetX MNXR101935

3. ATP:GDP phosphotransferase (rxn00237_c0), EC 2.7.4.6
   ATP + GDP ⇌ ADP + GTP  (cytosol)
   Genes: CP102267_1_2933
   KEGG R00330; MetaNetX MNXR96119

4. ATP:nucleoside-diphosphate phosphotransferase (rxn00238_c0), EC 2.7.4.6
   ATP + NDP ⇌ ADP + NTP  (cytosol)
   Genes: CP102267_1_2933
   KEGG R00331; MetaNetX MNXR106478

5. ATP:CDP phosphotransferase (rxn00409_c0), EC 2.7.4.6
   ATP + CDP ⇌ ADP + CTP  (cytosol)
   Genes: CP102267_1_2933
   KEGG R00570; MetaNetX MNXR101936

6. ATP:IDP phosphotransferase (rxn00515_c0), EC 2.7.4.6
   ATP + IDP ⇌ ADP + ITP  (cytosol)
   Genes: CP102267_1_2933
   KEGG R00722; MetaNetX MNXR101941

7. ATP:dADP phosphotransferase (rxn00839_c0), EC 2.7.4.6
   ATP + dADP ⇌ ADP + dATP  (cytosol)
   Genes: CP102267_1_2933
   KEGG R01137; MetaNetX MNXR101940

8. ATP:dGDP phosphotransferase (rxn01353_c0), EC 2.7.4.6
   ATP + dGDP ⇌ ADP + dGTP  (cytosol)
   Genes: CP102267_1_2933
   KEGG R01857; MetaNetX MNXR96118

9. ATP:dTDP phosphotransferase (rxn01512_c0), EC 2.7.4.6
   ATP + dTDP ⇌ ADP + TTP  (cytosol)
   Genes: CP102267_1_2933
   KEGG R02093; MetaNetX MNXR101937

10. ATP:dCDP phosphotransferase (rxn01673_c0), EC 2.7.4.6
   ATP + dCDP ⇌ ADP + dCTP  (cytosol)
   Genes: CP102267_1_2933
   KEGG R02326; MetaNetX MNXR101939

11. ATP:dUDP phosphotransferase (rxn01678_c0), EC 2.7.4.6
   ATP + dUDP ⇌ ADP + dUTP  (cytosol)
   Genes: CP102267_1_2933
   KEGG R02331; MetaNetX MNXR101938

12. ATP:dIDP phosphotransferase (rxn02517_c0), EC 2.7.4.6
   ATP + dIDP ⇌ ADP + dITP  (cytosol)
   Genes: CP102267_1_2933
   KEGG R03530; MetaNetX MNXR101934